Path2Models BMID000000141283: Pentose and glucuronate interconversions
Organism: Mycobacterium tuberculosis CDC1551
6 reactions and 10 genes.
The model assigns no subsystems; reactions are grouped by the KEGG pathway of their KEGG reaction, so a group may be only a fragment of its pathway. Arrows are two-way because the pipeline did not curate directions.

1. D-Ribulose-5-phosphate 3-epimerase, EC 5.1.3.1
   D-xylulose 5-phosphate(2-) ⇌ D-ribulose 5-phosphate(2-)  (intracellular)
   Genes: MT1452

2. ATP:D-xylulose 5-phosphotransferase, EC 2.7.1.17
   H(+) + D-xylulose 5-phosphate(2-) + ADP ⇌ ATP + D-Xylulose  (intracellular)
   Genes: MT0754

3. UTP:alpha-D-glucose-1-phosphate uridylyltransferase, EC 2.7.7.9
   H(+) + diphosphate(3-) + UDP-D-glucose(2-) ⇌ H(+) + UTP (3-) + alpha-D-glucose 1-phosphate(2-)  (intracellular)
   Genes: MT1022

4. 2,5-dioxopentanoate:NADP+ 5-oxidoreductase, EC 1.2.1.-, 1.2.1.26, 1.2.1.3
   H2O + NADP(+) + 2,5-dioxopentanoate ⇌ 2 H(+) + 2-oxoglutarate + NADPH  (intracellular)
   Genes: MT0155 or MT0233 or MT0474 or MT0792 or MT3392

5. UDP-glucose:NAD+ 6-oxidoreductase, EC 1.1.1.22
   H2O + UDP-D-glucose(2-) + 2 NAD(+) ⇌ 3 H(+) + 2 NADH(2-) + UDP-alpha-D-glucuronate(3-)  (intracellular)
   Genes: MT0337

6. 2-Dehydro-3-deoxy-D-gluconate:NAD+ 5-oxidoreductase, EC 1.1.1.125, 1.1.1.127
   H(+) + NADH(2-) + 3-deoxy-D-glycero-hexo-2,5-diulosonate ⇌ 2-dehydro-3-deoxy-D-gluconate + NAD(+)  (intracellular)
   Genes: MT1753_1